Cardiolipin Biosynthesis CL(20:2(11Z,14Z)/18:1(9Z)/18:4(6Z,9Z,12Z,15Z)/20:4(5Z,8Z,11Z,14Z)) (SMP0698990)

Organism: Rattus norvegicus
Category: Metabolite Pathway / Metabolic

Summary
Cardiolipin (CL) is an important component of the inner mitochondrial membrane where it constitutes about 20% of the total lipid composition. It is essential for the optimal function of numerous enzymes that are involved in mitochondrial energy metabolism (Wikipedia). Cardiolipin biosynthesis occurs mainly in the mitochondria, but there also exists an alternative synthesis route for CDP-diacylglycerol that takes place in the endoplasmic reticulum. This second route may supplement this pathway. All membrane-localized enzymes are coloured dark green in the image. First, dihydroxyacetone phosphate (or glycerone phosphate) from glycolysis is used by the cytosolic enzyme glycerol-3-phosphate dehydrogenase [NAD(+)] to synthesize sn-glycerol 3-phosphate. Second, the mitochondrial outer membrane enzyme glycerol-3-phosphate acyltransferase esterifies an acyl-group to the sn-1 position of sn-glycerol 3-phosphate to form 1-acyl-sn-glycerol 3-phosphate (lysophosphatidic acid or LPA). Third, the enzyme 1-acyl-sn-glycerol-3-phosphate acyltransferase converts LPA into phosphatidic acid (PA or 1,2-diacyl-sn-glycerol 3-phosphate) by esterifying an acyl-group to the sn-2 position of the glycerol backbone. PA is then transferred to the inner mitochondrial membrane to continue cardiolipin synthesis. Fourth, magnesium-dependent phosphatidate cytidylyltransferase catalyzes the conversion of PA into CDP-diacylglycerol. Fifth, CDP-diacylglycerol--glycerol-3-phosphate 3-phosphatidyltransferase synthesizes phosphatidylglycerophosphate (PGP). Sixth, phosphatidylglycerophosphatase and protein-tyrosine phosphatase dephosphorylates PGP to form phosphatidylglycerol (PG). Last, cardiolipin synthase catalyzes the synthesis of cardiolipin by transferring a phosphatidyl group from a second CDP-diacylglycerol to PG. It requires a divalent metal cation cofactor.

References
PMID 15057822, PMID 22673903, PMID 15489334, PMID 15632090